beta-Alanine metabolism in Bifidobacterium longum subsp. longum (strain BBMN68)
Subsystem of Path2Models BMID000000141387, a genome-scale metabolic model of Bifidobacterium longum subsp. longum (strain BBMN68). It holds 4 reactions and 2 genes.
The model assigns no subsystems; reactions are grouped by the KEGG pathway of their KEGG reaction, so a group may be only a fragment of its pathway. Arrows are two-way because the pipeline did not curate directions.

- H2O + 4-ammoniobutanal + NAD(+) ⇌ 2 H(+) + NADH(2-) + 4-aminobutanoate in the intracellular. 4-aminobutanal:NAD+ 1-oxidoreductase (EC 1.2.1.-, 1.2.1.19, 1.2.1.3), encoded by BBMN68_872.
- H2O + 3-ammoniopropanal + NAD(+) ⇌ 2 H(+) + NADH(2-) + beta-alanine zwitterion in the intracellular. 3-aminopropanal:NAD+ oxidoreductase (EC 1.2.1.-, 1.2.1.19, 1.2.1.3, 1.2.1.5, 1.2.1.8), encoded by BBMN68_872.
- 3-oxopropanoate + L-glutamate ⇌ beta-alanine zwitterion + 2-oxoglutarate in the intracellular. beta-alanine:2-oxoglutarate aminotransferase (EC 2.6.1.19, 2.6.1.55), encoded by BBMN68_1354.
- 3-oxopropanoate + L-alanine zwitterion ⇌ beta-alanine zwitterion + pyruvate in the intracellular. L-Alanine:3-oxopropanoate aminotransferase (EC 2.6.1.18), encoded by BBMN68_1354.

Genes: BBMN68_872, BBMN68_1354